Galactose metabolism in Bacillus altitudinis
Subsystem of 293387.0 (lanl/friendlyNets), a genome-scale metabolic model of Bacillus altitudinis. It holds 14 reactions and 15 genes.
The model file names no subsystems; reactions are grouped by the subsystem or pathway that their identifiers have in BiGG, VMH, KEGG or MetaCyc, so a group may be only a fragment of its pathway.

1. UDPglucose 4-epimerase (rxn00214_c0), EC 5.1.3.2
   UDP-glucose <-> UDP-galactose  (cytosol)
   Genes: WP_046526688.1 or galE

2. UDPglucose:alpha-D-galactose-1-phosphate uridylyltransferase (rxn00701_c0), EC 2.7.7.12
   UDP-glucose + D-Galactose 1-phosphate <-> UDP-galactose + Glucose-1-phosphate  (cytosol)
   Genes: WP_270110556.1

3. Protein-N(pai)-phosphohistidine:sugar N(pai)-phosphotransferase (rxn06934_c0), EC 2.7.1.69
   Dulcose + Protein N-pros-phosphohistidine <-> Protein histidine + Galactitol 1-phosphate  (cytosol)
   Genes: ID12_RS06265 or WP_017359544.1 or ID12_RS06260 or ID12_RS10860

4. Galactitol-1-phosphate:NAD oxidoreductase (rxn03856_c0), EC 1.1.1.-, 1.1.1.251
   NAD + Galactitol 1-phosphate <-> NADH + H+ + D-Tagatose 6-phosphate  (cytosol)
   Genes: ID12_RS10875

5. ATP:D-tagatose-6-phosphate 1-phosphotransferase (rxn02314_c0), EC 2.7.1.11, 2.7.1.144, 2.7.1.56
   D-Tagatose 6-phosphate + ATP -> D-Tagatose 1,6-biphosphate + ADP + H+  (cytosol)
   Genes: WP_046343693.1 or pfkA

6. D-tagatose 1,6-bisphosphate D-glyceraldehyde-3-phosphate-lyase (glycerone-phosphate-forming) (rxn00787_c0), EC 4.1.2.40
   D-Tagatose 1,6-biphosphate <-> Glycerone-phosphate + Glyceraldehyde3-phosphate  (cytosol)
   Genes: ID12_RS13805

7. N-Acetyl-D-galactosamine 6-phosphate amidohydrolase (rxn03504_c0), EC 3.5.1.25
   N-Acetyl-D-galactosamine 6-phosphate + H2O <-> D-Galactosamine 6-phosphate + Acetate  (cytosol)
   Genes: WP_017357892.1

8. a-galactosidase (stachyose) (rxn02596_c0), EC 3.2.1.22
   Stachyose + H2O -> Galactose + Melitose  (cytosol)
   Genes: WP_007499268.1

9. melibiose galactohydrolase (rxn00817_c0), EC 3.2.1.22
   Melibiose + H2O <-> D-Glucose + Galactose  (cytosol)
   Genes: WP_007499268.1

10. ATP:D-galactose 1-phosphotransferase (rxn00808_c0), EC 2.7.1.6
   ATP + Galactose -> ADP + H+ + D-Galactose 1-phosphate  (cytosol)
   Genes: WP_079919358.1

11. UTP:alpha-D-galactose-1-phosphate uridylyltransferase (rxn00355_c0), EC 2.7.7.10
   D-Galactose 1-phosphate + UTP -> PPi + UDP-galactose  (cytosol)
   Genes: WP_270110556.1

12. Raffinose galactohydrolase (rxn00818_c0), EC 3.2.1.22
   Melitose + H2O -> Sucrose + Galactose  (cytosol)
   Genes: WP_007499268.1

13. sucrose glucohydrolase (rxn00575_c0), EC 3.2.1.10, 3.2.1.20, 3.2.1.48
   Sucrose + H2O -> D-Glucose + D-Fructose  (cytosol)
   Genes: WP_270112484.1

14. rxn03838 (rxn03838_c0), EC 3.2.1.22
   Manninotriose + H2O -> Galactose + Melibiose  (cytosol)
   Genes: WP_007499268.1

Genes: WP_046343693.1, pfkA, WP_046526688.1, galE, ID12_RS13805, WP_270112484.1, ID12_RS06265, WP_017359544.1, ID12_RS06260, ID12_RS10860, WP_007499268.1, ID12_RS10875, WP_270110556.1, WP_017357892.1, WP_079919358.1